Path2Models BMID000000140927: beta-Alanine metabolism
Organism: Streptococcus pyogenes serotype M2 (strain MGAS10270)
1 reaction and 1 gene.
The model assigns no subsystems; reactions are grouped by the KEGG pathway of their KEGG reaction, so a group may be only a fragment of its pathway. Arrows are two-way because the pipeline did not curate directions.

reaction | equation | compartment | EC | gene rule | PMID
(R)-Pantoate:beta-alanine ligase (AMP-forming) | H(+) + diphosphate(3-) + AMP + (R)-pantothenate ⇌ beta-alanine zwitterion + ATP + (R)-pantoate | intracellular | 6.3.2.1 | MetaCyc_GHYF_725_MONOMER | -